One subsystem of AGORA2 Streptococcus mutans TCI 177, a genome-scale metabolic model of Streptococcus mutans TCI 177, version 2.01: 7 reactions and 15 genes.

- Farnesyl diphosphate <=> alpha-Farnesene + Diphosphate in the cytosol. (2E,6E)-farnesyl-diphosphate diphosphate-lyase(alpha-farnesene-forming), encoded by K9C_RS0103465 or WP_002264796.1.
- 2 H+ + Hydroxymethylglutaryl-CoA + 2 NADH => CoA + (R)-mevalonate + 2 NAD+ in the cytosol. Hydroxymethylglutaryl CoA reductase (ir) (EC 1.1.1.88), encoded by K9C_RS0104185.
- ATP + (R)-mevalonate => (R)-5-phosphonatomevalonate(3-) + ADP + H+ in the cytosol. Mevalonate Kinase (ATP) Cytosol, encoded by (WP_002265109.1 or K9C_RS0100750) or (WP_002265001.1 or K9C_RS0108210).
- (R)-5-phosphonatomevalonate(3-) + ATP => (R)-5-Diphosphomevalonate + ADP in the cytosol. Phosphomevalonate Kinase, Cytosol, encoded by K9C_RS0104165 or WP_002271088.1.
- (R)-5-Diphosphomevalonate + ATP => ADP + CO2 + Isopentenyl diphosphate + phosphate in the cytosol. Diphosphomevalonate Decarboxylase, Cytosol, encoded by (K9C_RS0104160 or WP_019321222.1) or WP_019318794.1.
- Isopentenyl diphosphate <=> Dimethylallyl diphosphate in the cytosol. Isopentenyl-Diphosphate D-Isomerase (EC 5.3.3.2), encoded by K9C_RS0104170.
- CoA + H+ + Hydroxymethylglutaryl-CoA <=> Acetoacetyl-CoA + Acetyl-CoA + H2O in the cytosol. Hydroxymethylglutaryl CoA synthase (EC 2.3.3.10), encoded by K9C_RS0104190 or WP_002273854.1.

Subsystem: Squalene and cholesterol synthesis